A KEGG organism pathway
Organism: Bacillus sp. SD-4 (Prokaryotes > Bacteria > Bacilli > Bacillus)
Derived from the reference map by orthology, which does not show that the pathway is active here.

Genes
  LCG60_19625: 3'-5' exonuclease [K02342; EC 2.7.7.7]
  dnaE (LCG60_04025): (GenBank) DNA polymerase III subunit alpha [K02337; EC 2.7.7.7]
  LCG60_00185: PolC-type DNA polymerase III [K03763; EC 2.7.7.7]
  dnaX (LCG60_27380): (GenBank) DNA polymerase III subunit gamma/tau [K02343; EC 2.7.7.7]
  holB (LCG60_26885): (GenBank) DNA polymerase III subunit delta' [K02341; EC 2.7.7.7]
  holA (LCG60_02710): (GenBank) DNA polymerase III subunit delta [K02340; EC 2.7.7.7]
  dnaN (LCG60_09365): (GenBank) DNA polymerase III subunit beta [K02338; EC 2.7.7.7]
  dnaN (LCG60_22835): (GenBank) DNA polymerase III subunit beta [K02338; EC 2.7.7.7]
  dnaB (LCG60_00035): (GenBank) replicative DNA helicase [K02314; EC 5.6.2.3]
  dnaB (LCG60_16590): (GenBank) replicative DNA helicase [K02314; EC 5.6.2.3]
  dnaB (LCG60_22725): (GenBank) replicative DNA helicase [K02314; EC 5.6.2.3]
  dnaG (LCG60_02570): (GenBank) DNA primase [K02316; EC 2.7.7.101]
  LCG60_11770: single-stranded DNA-binding protein [K03111]
  ssb (LCG60_22750): (GenBank) single-stranded DNA-binding protein [K03111]
  LCG60_14315: ribonuclease H family protein [K03469; EC 3.1.26.4]
  LCG60_14330: reverse transcriptase-like protein [K03469; EC 3.1.26.4]
  rnhB (LCG60_00280): (GenBank) ribonuclease HII [K03470; EC 3.1.26.4]
  rnhC (LCG60_03800): (GenBank) ribonuclease HIII [K03471; EC 3.1.26.4]
  polA (LCG60_03945): (GenBank) DNA polymerase I [K02335; EC 2.7.7.7]
  ligA (LCG60_22955): (GenBank) NAD-dependent DNA ligase LigA [K01972; EC 6.5.1.2]

Name of this pathway: DNA replication - Bacillus sp. SD-4
KEGG pathway basd03030
Class: Genetic Information Processing > Replication and repair

A complex network of interacting proteins and enzymes is required for DNA replication. Generally, DNA replication follows a multistep enzymatic pathway. At the DNA replication fork, a DNA helicase (DnaB or MCM complex) precedes the DNA synthetic machinery and unwinds the duplex parental DNA in cooperation with the SSB or RPA. On the leading strand, replication occurs continuously in a 5 to 3 direction, whereas on the lagging strand, DNA replication occurs discontinuously by synthesis and joining of short Okazaki fragments. In prokaryotes, the leading strand replication apparatus consists of a DNA polymerase (pol III core), a sliding clamp (beta), and a clamp loader (gamma delta complex). The DNA primase (DnaG) is needed to form RNA primers. Normally, during replication of the lagging-strand DNA template, an RNA primer is removed either by an RNase H or by the 5 to 3 exonuclease activity of DNA pol I, and the DNA ligase joins the Okazaki fragments. In eukaryotes, three DNA polymerases (alpha, delta, and epsilon) have been identified. DNA primase forms a permanent complex with DNA polymerase alpha. PCNA and RFC function as a clamp and a clamp loader. FEN 1 and RNase H1 remove the RNA from the Okazaki fragments and DNA ligase I joins the DNA.
